Tryptophan metabolism in Saccharomyces cerevisiae S288C
Subsystem of Model Exported from COBRA Toolbox (hongzhonglu/yeast_GEM_multi_omics_analysis), a genome-scale metabolic model of Saccharomyces cerevisiae S288C. It holds 14 reactions and 13 genes.

- H2O + indol-3-ylacetaldehyde + NAD => 2 H+ + indole-3-acetate + NADH in the cytoplasm. aldehyde dehydrogenase (indole-3-acetaldehyde, NAD), encoded by ALD4.
- H2O + indol-3-ylacetaldehyde + NADP(+) => 2 H+ + indole-3-acetate + NADPH in the cytoplasm. aldehyde dehydrogenase (indole-3-acetaldehyde, NADP), encoded by ALD5 or ALD4.
- H+ + indole-3-pyruvate => CO2 + indol-3-ylacetaldehyde in the cytoplasm. indole-3-pyruvate decarboxylase, encoded by PDC6 or PDC1 or PDC5.
- H2O + indol-3-ylacetaldehyde + NADP(+) => 2 H+ + indole-3-acetate + NADPH in the cytoplasm. aldehyde dehydrogenase (indole-3-acetaldehyde, NADP), encoded by ALD6.
- H2O + indol-3-ylacetaldehyde + NAD => 2 H+ + indole-3-acetate + NADH in the cytoplasm. Indole-3-acetaldehyde:NAD+ oxidoreductase, encoded by HFD1. added after new annotation (PR #142)
- L-tryptophan + oxygen => N-formyl-L-kynurenine in the cytoplasm. L-tryptophan:oxygen 2,3-oxidoreductase (decyclizing), encoded by BNA2.
- H2O + N-formyl-L-kynurenine => formate + H+ + L-kynurenine in the cytoplasm. N-formyl-L-kynurenine amidohydrolase, encoded by BNA7.
- H+ + L-kynurenine + NADPH + oxygen => 3-hydroxy-L-kynurenine + H2O + NADP(+) in the cytoplasm. kynurenine 3-monooxygenase, encoded by BNA4.
- 3-hydroxy-L-kynurenine + H2O => 3-hydroxyanthranilate + H+ + L-alanine in the cytoplasm. 3-hydroxy-L-kynurenine hydrolase, encoded by BNA5. model.S(601,40) curated (PR #222)
- 3-hydroxyanthranilate + oxygen => 2-amino-3-carboxymuconate-6-semialdehyde in the cytoplasm. 3-hydroxyanthranilate 3,4-dioxygenase, encoded by BNA1. KEGG ID curated (PR #220) | model.S(601,42) curated (PR #222)
- 2-amino-3-carboxymuconate-6-semialdehyde => H+ + H2O + quinolinate in the cytoplasm. spontaneous 2-amino-3-carboxymuconate-6-semialdehyde to quinolinate, no gene assigned. model.S(601,849) curated (PR #222)
- 2 H+ + NADPH + kynurenic acid => H2O + NADP(+) + quinaldic acid in the cytoplasm. spontaneous kynurenic acid to quinaldic acid, no gene assigned. MetaNetX ID curated (PR #220) | KEGG ID curated (PR #220) | model.S(951,848) curated (PR #222) | model.S(955,848) curated (PR #222) | model.S(610,848) curated (PR #222) | model.S(601,848) curated (PR #222)
- H2O + (Indol-3-yl)acetamide => ammonium + indole-3-acetate in the cytoplasm. Indole-3-acetamide amidohydrolase, encoded by AMD2. added after new annotation (PR #142) | rxnDirection curated (PR #227)
- H2O + NAD + 5-Hydroxyindoleacetaldehyde <=> 2 H+ + NADH + 5-Hydroxyindoleacetate in the cytoplasm. 5-Hydroxyindoleacetaldehyde:NAD+ oxidoreductase, encoded by HFD1. added after new annotation (PR #142) | model.S(601,3662) curated (PR #222)